One subsystem of AGORA2 Staphylococcus epidermidis NIH05003, a genome-scale metabolic model of Staphylococcus epidermidis NIH05003, version 2.01: 4 reactions and 4 genes.

reaction | equation | compartment | EC | gene rule | PMID
Dimethylallyltranstransferase | Dimethylallyl diphosphate + Isopentenyl diphosphate => Geranyl diphosphate + Diphosphate | cytosol | 2.5.1.1 | unknown gene and HMPREF1388_RS06945 and unknown genes | -
Geranyltranstransferase | Geranyl diphosphate + Isopentenyl diphosphate => Farnesyl diphosphate + Diphosphate | cytosol | 2.5.1.10 | (unknown gene and HMPREF1388_RS06945 and unknown genes or HMPREF1388_RS06945 | -
Farnesyltranstransferase | Farnesyl diphosphate + Isopentenyl diphosphate => 2-trans,6-trans,10-trans-geranylgeranyl diphosphate(3-) + Diphosphate | cytosol | 2.5.1.29 | HMPREF1388_RS07150 or HMPREF1388_RS07140 | -
Farnesyltranstransferase (Trans, Trans, Cis-Geranylgeranyl Diphosphate-Generating) | Farnesyl diphosphate + Isopentenyl diphosphate => Diphosphate + trans,trans,cis-Geranylgeranyl diphosphate | cytosol | 2.5.1.- | HMPREF1388_RS08170 | -

Genes: HMPREF1388_RS06945, HMPREF1388_RS07150, HMPREF1388_RS07140, HMPREF1388_RS08170

Subsystem: Cholesterol metabolism